Amino sugar and nucleotide sugar metabolism in an organism or community that the file does not name
Subsystem of new_model_add_3 (marichards/methanococcus), a genome-scale metabolic model of an organism or community that the file does not name. It holds 8 reactions and 5 genes.
The model file names no subsystems; reactions are grouped by the subsystem or pathway that their identifiers have in BiGG, VMH, KEGG or MetaCyc, so a group may be only a fragment of its pathway.

1. Acetyl-CoA:D-glucosamine-1-phosphate N-acetyltransferase (rxn03638_c0), EC 2.3.1.157
   D-Glucosamine1-phosphate + Acetyl-CoA => H + N-Acetyl-D-glucosamine1-phosphate + CoA  (cytosol)
   Genes: fig|267377.1.peg.1076 and fig|267377.1.peg.1076

2. UTP:N-acetyl-alpha-D-glucosamine-1-phosphate uridylyltransferase (rxn00293_c0), EC 2.7.7.23
   N-Acetyl-D-glucosamine1-phosphate + UTP <=> PPi + UDP-N-acetylglucosamine  (cytosol)
   Genes: fig|267377.1.peg.1076 and fig|267377.1.peg.1076

3. UDP-N-acetyl-D-glucosamine 4-epimerase (rxn00295_c0), EC 5.1.3.2, 5.1.3.7
   UDP-N-acetylglucosamine <=> UDP-N-acetyl-D-galactosamine  (cytosol)
   Genes: fig|267377.1.peg.1090

4. UDP-N-acetyl-D-glucosamine 2-epimerase (rxn00292_c0), EC 3.2.1.183, 5.1.3.14
   H2O + UDP-N-acetylglucosamine => UDP + N-Acetyl-D-mannosamine  (cytosol)
   Genes: fig|267377.1.peg.705 or fig|267377.1.peg.357

5. UDP-N-acetyl-D-glucosamine 2-epimerase (rxn00297_c0), EC 5.1.3.14
   UDP-N-acetylglucosamine <=> UDP-N-acetyl-D-mannosamine  (cytosol)
   Genes: fig|267377.1.peg.705 or fig|267377.1.peg.357

6. Phosphoenolpyruvate:UDP-N-acetyl-D-glucosamine (rxn00461_c0), EC 2.5.1.7
   Phosphoenolpyruvate + UDP-N-acetylglucosamine => H + Phosphate + UDP-N-acetylglucosamine_enolpyruvate  (cytosol)
   Genes: unknown gene

7. UDP-N-acetylmuramate:NADP+ oxidoreductase (rxn02285_c0), EC 1.1.1.158, 1.3.1.98
   H + NADPH + UDP-N-acetylglucosamine_enolpyruvate => NADP + UDP-MurNAc  (cytosol)
   Genes: unknown gene

8. D-Glucosamine 1-phosphate 1,6-phosphomutase (rxn01485_c0), EC 5.4.2.10
   D-Glucosamine1-phosphate <=> D-Glucosamine_phosphate  (cytosol)
   Genes: fig|267377.1.peg.1077